One subsystem of EMBL GEMs Bacteroides caccae ATCC 43185, a genome-scale metabolic model of Bacteroides caccae ATCC 43185: 4 reactions and 2 genes.
The model file names no subsystems; reactions are grouped by the subsystem or pathway that their identifiers have in BiGG, VMH, KEGG or MetaCyc, so a group may be only a fragment of its pathway.

1. Hydroxymethylpyrimidine kinase (CTP)
   4-Amino-5-hydroxymethyl-2-methylpyrimidine + CTP => 4-Amino-2-methyl-5-phosphomethylpyrimidine + CDP + H+  (cytosol)
   Genes: WP_005675922.1

2. Hydroxymethylpyrimidine kinase (UTP)
   4-Amino-5-hydroxymethyl-2-methylpyrimidine + UTP => 4-Amino-2-methyl-5-phosphomethylpyrimidine + H+ + UDP  (cytosol)
   Genes: WP_005675922.1

3. Hydroxymethylpyrimidine kinase (GTP)
   4-Amino-5-hydroxymethyl-2-methylpyrimidine + GTP => 4-Amino-2-methyl-5-phosphomethylpyrimidine + GDP + H+  (cytosol)
   Genes: WP_005675922.1

4. Phosphopantothenate-cysteine ligase, EC 6.3.2.5
   D-4'-Phosphopantothenate + CTP + L-Cysteine => N-((R)-4-Phosphopantothenoyl)-L-cysteine + CDP + H+ + Phosphate  (cytosol)
   Genes: WP_005678126.1

Genes: WP_005675922.1, WP_005678126.1

Subsystem: Vitamins and Cofactor Biosynthesis